Porphyrin and chlorophyll metabolism in Thermotoga lettingae (strain ATCC BAA-301 / DSM 14385 / TMO)
Subsystem of Path2Models BMID000000141493, a genome-scale metabolic model of Thermotoga lettingae (strain ATCC BAA-301 / DSM 14385 / TMO). It holds 27 reactions and 25 genes.
The model assigns no subsystems; reactions are grouped by the KEGG pathway of their KEGG reaction, so a group may be only a fragment of its pathway. Arrows are two-way because the pipeline did not curate directions.

reaction | equation | compartment | EC | gene rule | PMID
MNXR55175_i: ATP:cob(I)yrinic acid-a,c-diamide Cobeta-adenosyltransferase | H(+) + ATP + Cob(I)yrinate a,c diamide ⇌ adenosylcob(III)yrinate a,c-diamide + triphosphate(4-) | intracellular | 2.5.1.17 | Tlet_1242 | -
MNXR36170_i: R05225 | 4 H(+) + 4 ADP + adenosylcobyrate + 4 L-glutamate + 4 phosphate ⇌ adenosylcob(III)yrinate a,c-diamide + 4 H2O + 4 ATP + 4 L-glutamine zwitterion | intracellular | 6.3.5.10 | MetaCyc_GI64_1269_MONOMER | -
MNXR36169_i: R05224 | 2 H2O + 2 ATP + 2 L-glutamine zwitterion + hydrogenobyrinate ⇌ 2 H(+) + 2 ADP + 2 L-glutamate + 2 phosphate + hydrogenobyrinate a,c-diamide | intracellular | 6.3.5.9 | MetaCyc_GI64_632_MONOMER | -
MNXR48752_i: L-glutamate:tRNA(Glu) ligase (AMP-forming) | ATP + L-glutamate + tRNA(Glu) ⇌ diphosphate(3-) + AMP + L-glutamyl-tRNA(Glu) | intracellular | 6.1.1.17, 6.1.1.24 | Tlet_1469 or Tlet_0765 or MetaCyc_GI64_781_MONOMER or MetaCyc_GI64_1503_MONOMER | -
MNXR356_i: R05222 | H(+) + GTP + adenosylcobinamide phosphate(1-) ⇌ diphosphate(3-) + adenosylcobinamide-GDP | intracellular | 2.7.7.62 | Tlet_1237 or MetaCyc_GI64_1265_MONOMER | -
MNXR496_i: R05223 | H(+) + GMP(3-) + adenosylcobalamin ⇌ adenosylcobinamide-GDP + alpha-ribazole | intracellular | 2.7.8.26 | Tlet_1239 or MetaCyc_GI64_1267_MONOMER | -
MNXR4671_i: R04594 | alpha-ribazole + phosphate ⇌ alpha-ribazole 5'-phosphate(2-) + H2O | intracellular | 3.1.3.73 | MetaCyc_GI64_989_MONOMER | -
MNXR3837_i: Nicotinate-nucleotide:dimethylbenzimidazole phospho-D-ribosyltransferase | H(+) + alpha-ribazole 5'-phosphate(2-) + nicotinate ⇌ 5,6-dimethylbenzimidazole + nicotinate beta-D-ribonucleotide | intracellular | 2.4.2.21 | Tlet_1236 or MetaCyc_GI64_1264_MONOMER | -
MNXR55153_i: hydrogenobyrinic-acid-a,c-diamide:cobalt cobalt-ligase (ADP-forming) | H2O + ATP + Co(2+) + hydrogenobyrinate a,c-diamide ⇌ 3 H(+) + ADP + phosphate + cob(II)yrinic acid a,c diamide(4-) | intracellular | 6.6.1.2 | - | -
MNXR1053_i: ATP:cobinamide Cobeta-adenosyltransferase | H(+) + cob(I)inamide + ATP ⇌ triphosphate(4-) + adenosylcobinamide | intracellular | 2.5.1.17 | Tlet_1242 or MetaCyc_GI64_1270_MONOMER | -
MNXR495_i: R05221 | H(+) + ADP + adenosylcobinamide phosphate(1-) ⇌ ATP + adenosylcobinamide | intracellular | 2.7.1.156 | Tlet_1237 | -
MNXR60183_i: R06558 | H(+) + GTP + adenosylcobinamide ⇌ H(+) + GDP(2-) + adenosylcobinamide phosphate(1-) | intracellular | 2.7.1.156 | Tlet_1237 | -
MNXR469_i: adenosylcobyric acid:(R)-1-aminopropan-2-yl phosphate ligase | H(+) + ADP + adenosylcobinamide phosphate(1-) + phosphate ⇌ (R)-1-ammoniopropan-2-yl phosphate(1-) + ATP + adenosylcobyrate | intracellular | 6.3.1.10 | Tlet_1240 or MetaCyc_GI64_1268_MONOMER | -
MNXR468_i: adenosylcobyric acid:(R)-1-aminopropan-2-ol ligase (ADP-forming) | H(+) + adenosylcobinamide + ADP + phosphate ⇌ (2R)-2-hydroxypropylammonium + ATP + adenosylcobyrate | intracellular | 6.3.1.10 | Tlet_1240 | -
MNXR494_i: adenosylcobinamide amidohydrolase | H2O + adenosylcobinamide ⇌ (2R)-2-hydroxypropylammonium + adenosylcobyrate | intracellular | 3.5.1.90 | Tlet_1240 | -
MNXR39725_i: ATP:cob(I)alamin Co-beta-adenosyltransferase | H(+) + ATP + cob(I)alamin ⇌ triphosphate(4-) + adenosylcobalamin | intracellular | 2.5.1.17 | MetaCyc_GI64_1270_MONOMER | -
MNXR5288_i: Uroporphyrinogen-III carboxy-lyase | 4 H(+) + uroporphyrinogen III(8-) ⇌ 4 CO(2) + coproporphyrinogen III(4-) | intracellular | 4.1.1.37 | - | -
MNXR1273_i: coproporphyrinogen-III:S-adenosyl-L-methionine oxidoreductase(decarboxylating) | 2 CO(2) + 2 5'-deoxyadenosine + protoporphyrinogen(2-) + 2 L-methionine zwitterion ⇌ 2 S-adenosyl-L-methionine + coproporphyrinogen III(4-) | intracellular | 1.3.99.22 | Tlet_0841 or Tlet_1247 or MetaCyc_GI64_862_MONOMER or MetaCyc_GI64_1275_MONOMER | -
MNXR4113_i: S-adenosyl-L-methionine:precorrin-4 C11 methyltransferase | H(+) + precorrin-5(8-) + S-adenosyl-L-homocysteine ⇌ precorrin-4(8-) + S-adenosyl-L-methionine | intracellular | 2.1.1.133 | - | -
MNXR1272_i: Coproporphyrinogen:oxygen oxidoreductase(decarboxylating) | 2 H(+) + dioxygen + coproporphyrinogen III(4-) ⇌ 2 CO(2) + 2 H2O + protoporphyrinogen(2-) | intracellular | 1.3.3.3 | Tlet_0841 or Tlet_1247 | -
MNXR61165_i: protoporphyrinogen IX:menaquinone oxidoreductase | Protoporphyrin + 3 Menaquinol ⇌ protoporphyrinogen(2-) + 3 Menaquinone | intracellular | 1.3.5.3 | Tlet_0030 | -
MNXR56673_i: protoporphyrinogen-IX:oxygen oxidoreductase | 3 hydrogen peroxide + Protoporphyrin ⇌ protoporphyrinogen(2-) + 3 dioxygen | intracellular | 1.3.3.4 | Tlet_0030 | -
MNXR2250_i: Fe(II):oxygen oxidoreductase | 4 H(+) + 4 Fe(2+) + dioxygen ⇌ 4 Fe(3+) + 2 H2O | intracellular | 1.16.3.1 | Tlet_0978 | -
MNXR2422_i: (S)-4-Amino-5-oxopentanoate 4,5-aminomutase | 5-aminolevulinate ⇌ (S)-4-amino-5-oxopentanoic acid zwitterion | intracellular | 5.4.3.8 | MetaCyc_GI64_1560_MONOMER | -
MNXR55401_i: protoheme ferro-lyase (protoporphyrin-forming) | 2 H(+) + heme b ⇌ Fe(2+) + Protoporphyrin | intracellular | 4.99.1.1 | - | -
MNXR55730_i: Magnesium-protoporphyrin IX chelatase | H2O + ATP + Mg(2+) + Protoporphyrin ⇌ 3 H(+) + ADP + phosphate + Mg-protoporphyrin | intracellular | 6.6.1.1 | MetaCyc_GI64_995_MONOMER | -
MNXR32101_i: Precorrin 8X 11,12-methylmutase | H(+) + precorrin-8X(7-) ⇌ hydrogenobyrinate | intracellular | 5.4.1.2 | - | -

Genes: Tlet_0841, Tlet_1247, MetaCyc_GI64_862_MONOMER, MetaCyc_GI64_1275_MONOMER, Tlet_0978, Tlet_1469, Tlet_0765, MetaCyc_GI64_781_MONOMER, MetaCyc_GI64_1503_MONOMER, Tlet_1242, MetaCyc_GI64_1270_MONOMER, Tlet_1237, MetaCyc_GI64_1265_MONOMER, Tlet_1239, MetaCyc_GI64_1267_MONOMER, Tlet_1236, MetaCyc_GI64_1264_MONOMER, Tlet_1240, MetaCyc_GI64_1268_MONOMER, Tlet_0030, MetaCyc_GI64_632_MONOMER, MetaCyc_GI64_1560_MONOMER, MetaCyc_GI64_989_MONOMER, MetaCyc_GI64_1269_MONOMER, MetaCyc_GI64_995_MONOMER